P1_G5 (Mvgnu/glyclact): Aromatic Compounds Degradation, Nicotinic acid pathway
Organism: an organism or community that the file does not name
6 reactions and 4 genes.
The model file names no subsystems; reactions are grouped by the subsystem or pathway that their identifiers have in BiGG, VMH, KEGG or MetaCyc, so a group may be only a fragment of its pathway.

1. Nicotinic acid 6 Hydroxylase
   Nicotinate + 0.5 O2 → 6-Hydroxynicotinate  (cytosol)
   Genes: IMGEGHBA_02048

2. 6 hydroxynicotinic acid monooxygenase, EC 1.14.13.114
   6-Hydroxynicotinate + 2 H+ + NADH + O2 → CO2 + 2,5-Dihydroxypyridine + H2O + NAD+  (cytosol)
   Genes: IMGEGHBA_00852

3. 2 5 dihydroxypyridine dioxygenase, EC 1.13.11.9
   2,5-Dihydroxypyridine + O2 → H+ + N-Formyl maleamic acid  (cytosol)

4. N Formyl maleate deformylase, EC 3.5.1.106
   H2O + N-Formyl maleamic acid → Formate + H+ + Maleamate  (cytosol)
   Genes: IMGEGHBA_01906

5. Pyrazinamidase, EC 3.5.1.107
   H2O + Maleamate → Maleate + Ammonium  (cytosol)
   Genes: IMGEGHBA_02167

6. Maleate cis trans isomerase, EC 5.2.1.1
   Maleate ⇌ Fumarate  (cytosol)